One subsystem of ecModel_batch (SysBioChalmers/EnzymeConstrained_humanModels), a genome-scale metabolic model of Homo sapiens: 43 reactions and 13 genes.

1. (arm)
   (13Z)-docosenoyl-CoA + FAD -> pmet_HMR_3218  (mitochondria)
   Genes: ACADVL or ACADM or ACAD9

2. (No1)
   6.825e-06 prot_P49748 [extracellular] + pmet_HMR_3218 [mitochondria] -> FADH2 [mitochondria] + trans,cis-2,13-docosadienoyl-CoA [mitochondria]
   Genes: ACADVL

3. (No1)
   H2O [mitochondria] + trans,cis-2,13-docosadienoyl-CoA [mitochondria] + 4.9017e-08 prot_P30084 [extracellular] + 4.9017e-08 prot_P40939 [extracellular] + 4.9017e-08 prot_Q08426 [extracellular] -> 3(S)-hydroxy-13-cis-docosenoyl-CoA [mitochondria]
   Genes: HADHA and EHHADH and ECHS1

4. (No1)
   3(S)-hydroxy-13-cis-docosenoyl-CoA [mitochondria] + NAD+ [mitochondria] + 1.5288e-07 prot_P40939 [extracellular] + 1.5288e-07 prot_Q16836 [extracellular] + 1.5288e-07 prot_Q99714 [extracellular] -> 3-oxo-13cis-docosenoyl-CoA [mitochondria] + H+ [mitochondria] + NADH [mitochondria]
   Genes: HSD17B10 and HADHA and HADH

5. (No1)
   3-oxo-13cis-docosenoyl-CoA [mitochondria] + CoA [mitochondria] + 1.8769e-05 prot_P40939 [extracellular] + 1.8769e-05 prot_P42765 [extracellular] + 1.8769e-05 prot_P55084 [extracellular] -> (11Z)-eicosenoyl-CoA [mitochondria] + acetyl-CoA [mitochondria]
   Genes: HADHA and HADHB and ACAA2

6. (arm)
   (11Z)-eicosenoyl-CoA + FAD -> pmet_HMR_3222  (mitochondria)
   Genes: ACADVL or ACADM or ACAD9

7. (No1)
   6.825e-06 prot_P49748 [extracellular] + pmet_HMR_3222 [mitochondria] -> FADH2 [mitochondria] + trans,cis-2,11-eicosadienoyl-CoA [mitochondria]
   Genes: ACADVL

8. (No1)
   H2O [mitochondria] + trans,cis-2,11-eicosadienoyl-CoA [mitochondria] + 4.9017e-08 prot_P30084 [extracellular] + 4.9017e-08 prot_P40939 [extracellular] + 4.9017e-08 prot_Q08426 [extracellular] -> 3(S)-hydroxy-11-cis-eicosenoyl-CoA [mitochondria]
   Genes: HADHA and EHHADH and ECHS1

9. (No1)
   3(S)-hydroxy-11-cis-eicosenoyl-CoA [mitochondria] + NAD+ [mitochondria] + 1.5288e-07 prot_P40939 [extracellular] + 1.5288e-07 prot_Q16836 [extracellular] + 1.5288e-07 prot_Q99714 [extracellular] -> 3-oxo-11-cis-eicosenoyl-CoA [mitochondria] + H+ [mitochondria] + NADH [mitochondria]
   Genes: HSD17B10 and HADHA and HADH

10. (No1)
   3-oxo-11-cis-eicosenoyl-CoA [mitochondria] + CoA [mitochondria] + 1.8769e-05 prot_P40939 [extracellular] + 1.8769e-05 prot_P42765 [extracellular] + 1.8769e-05 prot_P55084 [extracellular] -> acetyl-CoA [mitochondria] + oleoyl-CoA [mitochondria]
   Genes: HADHA and HADHB and ACAA2

11. (arm)
   FAD + oleoyl-CoA -> pmet_HMR_3226  (mitochondria)
   Genes: ACADVL or ACADM or ACAD9

12. (No1)
   6.825e-06 prot_P49748 [extracellular] + pmet_HMR_3226 [mitochondria] -> FADH2 [mitochondria] + trans,cis-octadeca-2,9-dienoyl-CoA [mitochondria]
   Genes: ACADVL

13. (No1)
   H2O [mitochondria] + trans,cis-octadeca-2,9-dienoyl-CoA [mitochondria] + 4.9017e-08 prot_P30084 [extracellular] + 4.9017e-08 prot_P40939 [extracellular] + 4.9017e-08 prot_Q08426 [extracellular] -> (S)-3-hydroxyoleyleoyl-CoA [mitochondria]
   Genes: HADHA and EHHADH and ECHS1

14. (No1)
   (S)-3-hydroxyoleyleoyl-CoA [mitochondria] + NAD+ [mitochondria] + 1.5288e-07 prot_P40939 [extracellular] + 1.5288e-07 prot_Q16836 [extracellular] + 1.5288e-07 prot_Q99714 [extracellular] -> 3-oxooleoyl-CoA [mitochondria] + H+ [mitochondria] + NADH [mitochondria]
   Genes: HSD17B10 and HADHA and HADH

15. (No1)
   3-oxooleoyl-CoA [mitochondria] + CoA [mitochondria] + 1.8769e-05 prot_P40939 [extracellular] + 1.8769e-05 prot_P42765 [extracellular] + 1.8769e-05 prot_P55084 [extracellular] -> 7-hexadecenoyl-CoA [mitochondria] + acetyl-CoA [mitochondria]
   Genes: HADHA and HADHB and ACAA2

16. (arm)
   7-hexadecenoyl-CoA + FAD -> pmet_HMR_3230  (mitochondria)
   Genes: ACADVL or ACADM or ACAD9

17. (No1)
   6.825e-06 prot_P49748 [extracellular] + pmet_HMR_3230 [mitochondria] -> FADH2 [mitochondria] + trans,cis-hexadeca-2,7-dienoyl-CoA [mitochondria]
   Genes: ACADVL

18. (No1)
   H2O [mitochondria] + trans,cis-hexadeca-2,7-dienoyl-CoA [mitochondria] + 4.9017e-08 prot_P30084 [extracellular] + 4.9017e-08 prot_P40939 [extracellular] + 4.9017e-08 prot_Q08426 [extracellular] -> (S)-3-hydroxy-7-hexadecenoyl-CoA [mitochondria]
   Genes: HADHA and EHHADH and ECHS1

19. (No1)
   (S)-3-hydroxy-7-hexadecenoyl-CoA [mitochondria] + NAD+ [mitochondria] + 1.5288e-07 prot_P40939 [extracellular] + 1.5288e-07 prot_Q16836 [extracellular] + 1.5288e-07 prot_Q99714 [extracellular] -> 3-oxo-7-hexadecenoyl-CoA [mitochondria] + H+ [mitochondria] + NADH [mitochondria]
   Genes: HSD17B10 and HADHA and HADH

20. (No1)
   3-oxo-7-hexadecenoyl-CoA [mitochondria] + CoA [mitochondria] + 1.8769e-05 prot_P40939 [extracellular] + 1.8769e-05 prot_P42765 [extracellular] + 1.8769e-05 prot_P55084 [extracellular] -> 5-tetradecenoyl-CoA [mitochondria] + acetyl-CoA [mitochondria]
   Genes: HADHA and HADHB and ACAA2

21. (arm)
   5-tetradecenoyl-CoA + FAD -> pmet_HMR_3234  (mitochondria)
   Genes: ACADVL or ACADM or ACAD9

22. (No1)
   6.825e-06 prot_P49748 [extracellular] + pmet_HMR_3234 [mitochondria] -> FADH2 [mitochondria] + trans,cis-myristo-2,5-dienoyl-CoA [mitochondria]
   Genes: ACADVL

23. (No1)
   H2O [mitochondria] + trans,cis-myristo-2,5-dienoyl-CoA [mitochondria] + 4.9017e-08 prot_P30084 [extracellular] + 4.9017e-08 prot_P40939 [extracellular] + 4.9017e-08 prot_Q08426 [extracellular] -> cis-(3S)-hydroxytetradec-5-enoyl-CoA [mitochondria]
   Genes: HADHA and EHHADH and ECHS1

24. (No1)
   cis-(3S)-hydroxytetradec-5-enoyl-CoA [mitochondria] + NAD+ [mitochondria] + 1.5288e-07 prot_P40939 [extracellular] + 1.5288e-07 prot_Q16836 [extracellular] + 1.5288e-07 prot_Q99714 [extracellular] -> 3-oxomyrist-5-enoyl-CoA [mitochondria] + H+ [mitochondria] + NADH [mitochondria]
   Genes: HSD17B10 and HADHA and HADH

25. (No1)
   3-oxomyrist-5-enoyl-CoA [mitochondria] + CoA [mitochondria] + 1.8769e-05 prot_P40939 [extracellular] + 1.8769e-05 prot_P42765 [extracellular] + 1.8769e-05 prot_P55084 [extracellular] -> (3Z)-dodecenoyl-CoA [mitochondria] + acetyl-CoA [mitochondria]
   Genes: HADHA and HADHB and ACAA2

26. (reversible) (arm)
   (3Z)-dodecenoyl-CoA -> pmet_HMR_3239_REV  (mitochondria)
   Genes: ECH1 or ECI1 or ECI2

27. (reversible) (No1)
   5.6805e-08 prot_Q13011 [extracellular] + pmet_HMR_3239_REV [mitochondria] -> (2E)-dodecenoyl-CoA [mitochondria]
   Genes: ECH1

28. (arm)
   (2E)-dodecenoyl-CoA -> pmet_HMR_3239  (mitochondria)
   Genes: ECH1 or ECI1 or ECI2

29. (No1)
   5.6805e-08 prot_Q13011 [extracellular] + pmet_HMR_3239 [mitochondria] -> (3Z)-dodecenoyl-CoA [mitochondria]
   Genes: ECH1

30. (No2)
   1.0175e-05 prot_P42126 [extracellular] + pmet_HMR_3239 [mitochondria] -> (3Z)-dodecenoyl-CoA [mitochondria]
   Genes: ECI1

31. (No3)
   1.0175e-05 prot_O75521 [extracellular] + pmet_HMR_3239 [mitochondria] -> (3Z)-dodecenoyl-CoA [mitochondria]
   Genes: ECI2

32. (reversible) (No2)
   1.0175e-05 prot_P42126 [extracellular] + pmet_HMR_3239_REV [mitochondria] -> (2E)-dodecenoyl-CoA [mitochondria]
   Genes: ECI1

33. (reversible) (No3)
   1.0175e-05 prot_O75521 [extracellular] + pmet_HMR_3239_REV [mitochondria] -> (2E)-dodecenoyl-CoA [mitochondria]
   Genes: ECI2

34. (No2)
   1.4468e-05 prot_P11310 [extracellular] + pmet_HMR_3234 [mitochondria] -> FADH2 [mitochondria] + trans,cis-myristo-2,5-dienoyl-CoA [mitochondria]
   Genes: ACADM

35. (No3)
   2.8637e-08 prot_Q9H845 [extracellular] + pmet_HMR_3234 [mitochondria] -> FADH2 [mitochondria] + trans,cis-myristo-2,5-dienoyl-CoA [mitochondria]
   Genes: ACAD9

36. (No2)
   1.4468e-05 prot_P11310 [extracellular] + pmet_HMR_3230 [mitochondria] -> FADH2 [mitochondria] + trans,cis-hexadeca-2,7-dienoyl-CoA [mitochondria]
   Genes: ACADM

37. (No3)
   2.8637e-08 prot_Q9H845 [extracellular] + pmet_HMR_3230 [mitochondria] -> FADH2 [mitochondria] + trans,cis-hexadeca-2,7-dienoyl-CoA [mitochondria]
   Genes: ACAD9

38. (No2)
   1.4468e-05 prot_P11310 [extracellular] + pmet_HMR_3226 [mitochondria] -> FADH2 [mitochondria] + trans,cis-octadeca-2,9-dienoyl-CoA [mitochondria]
   Genes: ACADM

39. (No3)
   2.8637e-08 prot_Q9H845 [extracellular] + pmet_HMR_3226 [mitochondria] -> FADH2 [mitochondria] + trans,cis-octadeca-2,9-dienoyl-CoA [mitochondria]
   Genes: ACAD9

40. (No2)
   1.4468e-05 prot_P11310 [extracellular] + pmet_HMR_3222 [mitochondria] -> FADH2 [mitochondria] + trans,cis-2,11-eicosadienoyl-CoA [mitochondria]
   Genes: ACADM

41. (No3)
   2.8637e-08 prot_Q9H845 [extracellular] + pmet_HMR_3222 [mitochondria] -> FADH2 [mitochondria] + trans,cis-2,11-eicosadienoyl-CoA [mitochondria]
   Genes: ACAD9

42. (No2)
   1.4468e-05 prot_P11310 [extracellular] + pmet_HMR_3218 [mitochondria] -> FADH2 [mitochondria] + trans,cis-2,13-docosadienoyl-CoA [mitochondria]
   Genes: ACADM

43. (No3)
   2.8637e-08 prot_Q9H845 [extracellular] + pmet_HMR_3218 [mitochondria] -> FADH2 [mitochondria] + trans,cis-2,13-docosadienoyl-CoA [mitochondria]
   Genes: ACAD9

Genes: ACADVL, ACADM, ACAD9, HADHA, EHHADH, ECHS1, HSD17B10, HADH, HADHB, ACAA2, ECH1, ECI1, ECI2

Subsystem: Beta oxidation of unsaturated fatty acids (n-9) (mitochondrial)